One subsystem of NCI_H226 (SysBioChalmers/EnzymeConstrained_humanModels), a genome-scale metabolic model of Homo sapiens: 30 reactions and 5 genes.

- acetyl-[ACP] + H+ + malonyl-[ACP] → [ACP] + acetoacetyl-[ACP] + CO2 in the cytosol. HMR_2152 (EC 2.3.1.85, 2.3.1.179), encoded by OXSM or FASN. PMID 11750882, 4452359, 6137188, 7567999, 7834997, 8962082.
- acetoacetyl-[ACP] + H+ + NADPH → (R)-3-hydroxybutanoyl-[ACP] + NADP+ in the cytosol. HMR_2153 (EC 2.3.1.85, 2.3.1.86, 1.1.1.100), encoded by FASN. PMID 11750882, 4452359, 6137188, 7567999, 7834997, 8962082.
- (R)-3-hydroxybutanoyl-[ACP] → but-2-enoyl-[ACP] + H2O in the cytosol. HMR_2154 (EC 2.3.1.85, 4.2.1.59), encoded by FASN. PMID 6137188, 8962082.
- but-2-enoyl-[ACP] + H+ + NADPH → butyryl-[ACP] + NADP+ in the cytosol. HMR_2155 (EC 2.1.3.85, 1.3.1.39), encoded by MECR or FASN.
- butyryl-[ACP] + H+ + malonyl-[ACP] → [ACP] + 3-oxohexanoyl-[ACP] + CO2 in the cytosol. HMR_2156 (EC 2.3.1.85, 2.3.1.41, 2.3.1.179), encoded by OXSM or FASN. PMID 11750882, 4452359, 6137188, 7567999, 7834997, 8962082.
- 3-oxohexanoyl-[ACP] + H+ + NADPH → D-3-hydroxyhexanoyl-[ACP] + NADP+ in the cytosol. HMR_2157 (EC 2.3.1.85, 2.3.1.86, 1.1.1.100), encoded by FASN. PMID 11750882, 4452359, 6137188, 7567999, 7834997, 8962082.
- D-3-hydroxyhexanoyl-[ACP] → (2E)-hexenoyl-[ACP] + H2O in the cytosol. HMR_2158 (EC 2.3.1.85, 4.2.1.59), encoded by FASN. PMID 7567999.
- (2E)-hexenoyl-[ACP] + H+ + NADPH → hexanoyl-[ACP] + NADP+ in the cytosol. HMR_2159 (EC 2.3.1.85, 1.3.1.39), encoded by FASN. PMID 7567999.
- H+ + hexanoyl-[ACP] + malonyl-[ACP] → [ACP] + 3-oxooctanoyl-[ACP] + CO2 in the cytosol. HMR_2160 (EC 2.3.1.85, 2.3.1.41, 2.3.1.179), encoded by OXSM or FASN. PMID 11750882, 4452359, 6137188, 7567999, 7834997, 8962082.
- 3-oxooctanoyl-[ACP] + H+ + NADPH → (R)-3-hydroxyoctanoyl-[ACP] + NADP+ in the cytosol. HMR_2161 (EC 2.3.1.85, 2.3.1.86, 1.1.1.100), encoded by FASN. PMID 11750882, 4452359, 6137188, 7567999, 7834997, 8962082.
- (R)-3-hydroxyoctanoyl-[ACP] → (2E)-octenoyl-[ACP] + H2O in the cytosol. HMR_2162 (EC 2.3.1.85, 4.2.1.59), encoded by FASN. PMID 7567999.
- (2E)-octenoyl-[ACP] + H+ + NADPH → NADP+ + octanoyl-[ACP] in the cytosol. HMR_2163 (EC 2.3.1.85, 1.3.1.39), encoded by FASN. PMID 7567999.
- H+ + malonyl-[ACP] + octanoyl-[ACP] → [ACP] + 3-oxodecanoyl-[ACP] + CO2 in the cytosol. HMR_2164 (EC 2.3.1.85, 2.3.1.41, 2.3.1.179), encoded by OXSM or FASN. PMID 11750882, 4452359, 6137188, 7567999, 7834997, 8962082.
- 3-oxodecanoyl-[ACP] + H+ + NADPH → (R)-3-hydroxydecanoyl-[ACP] + NADP+ in the cytosol. HMR_2165 (EC 2.3.1.85, 2.3.1.86, 1.1.1.100), encoded by FASN. PMID 11750882, 4452359, 6137188, 7567999, 7834997, 8962082.
- (R)-3-hydroxydecanoyl-[ACP] → (2E)-decenoyl-[ACP] + H2O in the cytosol. HMR_2166 (EC 2.3.1.85, 4.2.1.59), encoded by FASN. PMID 7567999.
- (2E)-decenoyl-[ACP] + H+ + NADPH → decanoyl-[ACP] + NADP+ in the cytosol. HMR_2167 (EC 2.3.1.85, 1.3.1.39), encoded by FASN. PMID 7567999.
- decanoyl-[ACP] + H+ + malonyl-[ACP] → [ACP] + 3-oxododecanoyl-[ACP] + CO2 in the cytosol. HMR_2168 (EC 2.3.1.85, 2.3.1.41, 2.3.1.179), encoded by OXSM or FASN. PMID 11750882, 4452359, 6137188, 7567999, 7834997, 8962082.
- 3-oxododecanoyl-[ACP] + H+ + NADPH → D-3-hydroxydodecanoyl-[ACP] + NADP+ in the cytosol. HMR_2169 (EC 2.3.1.85, 2.3.1.86, 1.1.1.100), encoded by FASN. PMID 11750882, 4452359, 6137188, 7567999, 7834997, 8962082.
- D-3-hydroxydodecanoyl-[ACP] → (2E)-dodecenoyl-[ACP] + H2O in the cytosol. HMR_2170 (EC 2.3.1.85, 4.2.1.59), encoded by FASN. PMID 7567999.
- (2E)-dodecenoyl-[ACP] + H+ + NADPH → dodecanoyl-[ACP] + NADP+ in the cytosol. HMR_2171 (EC 2.3.1.85, 1.3.1.39), encoded by FASN. PMID 7567999.
- dodecanoyl-[ACP] + H+ + malonyl-[ACP] → [ACP] + 3-oxotetradecanoyl-[ACP] + CO2 in the cytosol. HMR_2173 (EC 2.3.1.85, 2.3.1.41, 2.3.1.179), encoded by OXSM or FASN. PMID 11750882, 4452359, 6137188, 7567999, 7834997, 8962082.
- 3-oxotetradecanoyl-[ACP] + H+ + NADPH → HMA + NADP+ in the cytosol. HMR_2174 (EC 2.3.1.85, 2.3.1.86, 1.1.1.100), encoded by FASN. PMID 11750882, 4452359, 6137188, 7567999, 7834997, 8962082.
- HMA → (2E)-tetradecenoyl-[ACP] + H2O in the cytosol. HMR_2175 (EC 2.3.1.85, 4.2.1.59), encoded by FASN. PMID 7567999.
- (2E)-tetradecenoyl-[ACP] + H+ + NADPH → NADP+ + tetradecanoyl-[ACP] in the cytosol. HMR_2176 (EC 2.3.1.85, 1.3.1.39), encoded by FASN. PMID 7567999.
- H+ + malonyl-[ACP] + tetradecanoyl-[ACP] → [ACP] + 3-oxohexadecanoyl-[ACP] + CO2 in the cytosol. HMR_2178 (EC 2.3.1.85, 2.3.1.41, 2.3.1.179), encoded by OXSM or FASN. PMID 11750882, 4452359, 6137188, 7567999, 7834997, 8962082.
- 3-oxohexadecanoyl-[ACP] + H+ + NADPH → (R)-3-hydroxypalmitoyl-[ACP] + NADP+ in the cytosol. HMR_2179 (EC 2.3.1.85, 2.3.1.86, 1.1.1.100), encoded by FASN. PMID 11750882, 4452359, 6137188, 7567999, 7834997, 8962082.
- (R)-3-hydroxypalmitoyl-[ACP] → (2E)-hexadecenoyl-[ACP] + H2O in the cytosol. HMR_2180 (EC 2.3.1.85, 4.2.1.59), encoded by FASN. PMID 7567999.
- (2E)-hexadecenoyl-[ACP] + H+ + NADPH → hexadecanoyl-[ACP] + NADP+ in the cytosol. HMR_2181 (EC 2.3.1.85, 1.3.1.39), encoded by FASN. PMID 7567999.
- acetyl-CoA + ATP + HCO3- → ADP + H+ + malonyl-CoA + Pi in the cytosol. HMR_4156 (EC 6.4.1.2), encoded by ACACB or ACACA. PMID 7732023, 16854592, 18455495, 10677481, 16721829, 17126822, 235695, 24055, 6116153, 6116159, 6116163, 6138355, 9099716.
- acetyl-CoA + ATP + HCO3- → ADP + H+ + malonyl-CoA + Pi in the mitochondria. HMR_4295 (EC 6.4.1.2), encoded by ACACB. PMID 10677481, 16721829, 17126822, 235695, 24055, 6116153, 6116159, 6116163, 6138355, 7732023, 9099716.

Genes: OXSM, FASN, MECR, ACACB, ACACA

Subsystem: Fatty acid biosynthesis (even-chain)